Lipopolysaccharide Biosynthesis / Recycling in an organism or community that the file does not name
Subsystem of iECBD_1354 (pascalaldo/bigg_models_data), a genome-scale metabolic model of an organism or community that the file does not name. It holds 67 reactions and 50 genes.
The model file names no subsystems; reactions are grouped by the subsystem or pathway that their identifiers have in BiGG, VMH, KEGG or MetaCyc, so a group may be only a fragment of its pathway.

1. core oligosaccharide lipid A transport via ABC system (periplasm) (COLIPAabcpp)
   ATP [cytosol] + core oligosaccharide lipid A [cytosol] + H2O [cytosol] -> ADP [cytosol] + core oligosaccharide lipid A [periplasm] + H+ [cytosol] + Phosphate [cytosol]
   Genes: ECBD_2681

2. Lipid A core kinase (periplasm) (COLIPAKpp)
   core oligosaccharide lipid A + Undecaprenyl diphosphate -> core oligosaccharide lipid A diphosphate + Undecaprenyl phosphate  (periplasm)
   Genes: ECBD_1483

3. core oligosaccharide lipid A diphosphate transport via ABC system (periplasm to extracellular) (COLIPAPabctex)
   ATP [cytosol] + core oligosaccharide lipid A diphosphate [periplasm] + H2O [cytosol] -> ADP [cytosol] + core oligosaccharide lipid A diphosphate [extracellular space] + H+ [cytosol] + Phosphate [cytosol]
   Genes: ECBD_0542 and ECBD_0541 and ECBD_0543 and ECBD_3775 and ECBD_3774

4. undecaprenyl phosphate transport (cytoplasm to periplasm) (UDCPPtppi)
   Undecaprenyl phosphate [periplasm] -> Undecaprenyl phosphate [cytosol]

5. undecaprenyl phosphate-L-Ara4FN transferase (UPLA4FNT)
   Undecaprenyl phosphate + uridine 5''-diphospho-{beta}-4-deoxy-4-formamido-L-arabinose -> undecaprenyl phosphate-4-amino-4-formyl-L-arabinose + UDP  (cytosol)
   Genes: ECBD_1405

6. undecaprenyl phosphate-L-Ara4FN formylase (UPLA4FNF)
   H2O + undecaprenyl phosphate-4-amino-4-formyl-L-arabinose -> Formate + undecaprenyl phosphate-4-amino-4-deoxy-L-arabinose  (cytosol)
   Genes: ECBD_1403

7. transport (cytoplasm to periplasm) (ULA4Ntppi)
   undecaprenyl phosphate-4-amino-4-deoxy-L-arabinose [cytosol] -> undecaprenyl phosphate-4-amino-4-deoxy-L-arabinose [periplasm]
   Genes: ECBD_1401 and ECBD_1400

8. 4-amino-4-deoxy-L-arabinotransferase (LPS lipid A modification, periplasmic face of membrane)) (LA4NTpp)
   core oligosaccharide lipid A + undecaprenyl phosphate-4-amino-4-deoxy-L-arabinose -> 4-Amino-4-deoxy-L-arabinose modified core oligosaccharide lipid A + Undecaprenyl phosphate  (periplasm)
   Genes: ECBD_1402

9. arabinose modified core oligosaccharide lipid A transport via ABC system (periplasm to extracellular) (ACOLIPAabctex)
   4-Amino-4-deoxy-L-arabinose modified core oligosaccharide lipid A [periplasm] + ATP [cytosol] + H2O [cytosol] -> 4-Amino-4-deoxy-L-arabinose modified core oligosaccharide lipid A [extracellular space] + ADP [cytosol] + H+ [cytosol] + Phosphate [cytosol]
   Genes: ECBD_0542 and ECBD_0541 and ECBD_0543 and ECBD_3775 and ECBD_3774

10. core oligosaccharide lipid A transport via ABC system (periplasm to extracellular) (COLIPAabctex)
   ATP [cytosol] + core oligosaccharide lipid A [periplasm] + H2O [cytosol] -> ADP [cytosol] + core oligosaccharide lipid A [extracellular space] + H+ [cytosol] + Phosphate [cytosol]
   Genes: ECBD_0542 and ECBD_0541 and ECBD_0543 and ECBD_3775 and ECBD_3774

11. core oligosaccharide lipid A:hexadecanoate transferase (n-C16:0) (extracellular membrane) (LIPAHT2ex)
   core oligosaccharide lipid A + H+ + Hexadecanoate (n-C16:0) -> H2O + hepta-acylated core oligosaccharide lipid A (E. coli)  (extracellular space)
   Genes: ECBD_3028

12. enterobacterial common antigen (x4) core oligosaccharide lipid A transport via ABC system (periplasm to extracellular) (ECA4COLIPAabctex)
   ATP [cytosol] + (enterobacterial common antigen)x4 core oligosaccharide lipid A [periplasm] + H2O [cytosol] -> ADP [cytosol] + (enterobacterial common antigen)x4 core oligosaccharide lipid A [extracellular space] + H+ [cytosol] + Phosphate [cytosol]
   Genes: ECBD_0542 and ECBD_0541 and ECBD_0543 and ECBD_3775 and ECBD_3774

13. enterobacterial common antigen transferase (flippase, cytoplasm to periplasm) (ECAtpp)
   Undecaprenyl-diphospho N-acetylglucosamine-N-acetylmannosaminuronate-N-acetamido-4,6-dideoxy-D-galactose [cytosol] -> Undecaprenyl-diphospho N-acetylglucosamine-N-acetylmannosaminuronate-N-acetamido-4,6-dideoxy-D-galactose [periplasm]
   Genes: ECBD_4247

14. enterobacterial common antigen polymerase (periplasm) (ECAP1pp)
   2 Undecaprenyl-diphospho N-acetylglucosamine-N-acetylmannosaminuronate-N-acetamido-4,6-dideoxy-D-galactose -> (enterobacterial common antigen)x2 undecaprenyl-diphosphate + H+ + Undecaprenyl diphosphate  (periplasm)
   Genes: ECBD_4245 and ECBD_4254

15. enterobacterial common antigen polymerase (periplasm) (ECAP2pp)
   (enterobacterial common antigen)x2 undecaprenyl-diphosphate + Undecaprenyl-diphospho N-acetylglucosamine-N-acetylmannosaminuronate-N-acetamido-4,6-dideoxy-D-galactose -> (enterobacterial common antigen)x3 undecaprenyl-diphosphate + H+ + Undecaprenyl diphosphate  (periplasm)
   Genes: ECBD_4245 and ECBD_4254

16. enterobacterial common antigen polymerase (periplasm) (ECAP3pp)
   (enterobacterial common antigen)x3 undecaprenyl-diphosphate + Undecaprenyl-diphospho N-acetylglucosamine-N-acetylmannosaminuronate-N-acetamido-4,6-dideoxy-D-galactose -> (enterobacterial common antigen)x4 undecaprenyl-diphosphate + H+ + Undecaprenyl diphosphate  (periplasm)
   Genes: ECBD_4245 and ECBD_4254

17. glucosyltransferase I (LPS core synthesis) (GLCTR1)
   inner core oligosaccharide lipid A (E coli) + UDPglucose -> glucosyl-inner core oligosaccharide lipid A + H+ + UDP  (cytosol)
   Genes: ECBD_0095

18. KDO(2)-lipid IV A transport via ABC system (periplasm to extracellular) (K2L4Aabctex)
   ATP [cytosol] + H2O [cytosol] + KDO(2)-lipid IV(A) [periplasm] -> ADP [cytosol] + H+ [cytosol] + KDO(2)-lipid IV(A) [extracellular space] + Phosphate [cytosol]
   Genes: ECBD_0542 and ECBD_0541 and ECBD_0543 and ECBD_3775 and ECBD_3774

19. 3-deoxy -D-manno-octulosonic -acid 8-phosphate synthase (KDOPS), EC 2.5.1.55
   D-Arabinose 5-phosphate + H2O + Phosphoenolpyruvate -> 3-Deoxy-D-manno-octulosonate 8-phosphate + Phosphate  (cytosol)
   Genes: ECBD_2406

20. 3-deoxy-manno-octulosonate-8-phosphatase (KDOPP), EC 3.1.3.45
   H2O + 3-Deoxy-D-manno-octulosonate 8-phosphate -> 3-Deoxy-D-manno-2-octulosonate + Phosphate  (cytosol)
   Genes: ECBD_0544

21. 3-deoxy-manno-octulosonate cytidylyltransferase (KDOCT2), EC 2.7.7.38
   CTP + 3-Deoxy-D-manno-2-octulosonate -> CMP-3-deoxy-D-manno-octulosonate + Diphosphate  (cytosol)
   Genes: ECBD_2677

22. 3-deoxy-D-manno-octulosonic acid transferase (MOAT), EC 2.4.99.12
   CMP-3-deoxy-D-manno-octulosonate + 2,3,2'3'-Tetrakis(beta-hydroxymyristoyl)-D-glucosaminyl-1,6-beta-D-glucosamine 1,4'-bisphosphate -> CMP + H+ + KDO-lipid IV(A)  (cytosol)
   Genes: ECBD_0093

23. 3-deoxy-D-manno-octulosonic acid transferase (MOAT2), EC 2.4.99.13
   CMP-3-deoxy-D-manno-octulosonate + KDO-lipid IV(A) -> CMP + H+ + KDO(2)-lipid IV(A)  (cytosol)
   Genes: ECBD_0093

24. Endotoxin Synthesis (lauroyl transferase) (EDTXS1), EC 2.3.1.241
   Dodecanoyl-ACP (n-C12:0ACP) + KDO(2)-lipid IV(A) -> acyl carrier protein + KDO(2)-lipid IV(A) with laurate  (cytosol)
   Genes: ECBD_2546

25. UDP-N-acetylglucosamine acyltransferase (UAGAAT), EC 2.3.1.129
   (R)-3-Hydroxytetradecanoyl-[acyl-carrier protein] + UDP-N-acetyl-D-glucosamine <-> acyl carrier protein + UDP-3-O-(3-hydroxytetradecanoyl)-N-acetylglucosamine  (cytosol)
   Genes: ECBD_2507 and ECBD_3438

26. UDP-3-O-acetylglucosamine deacetylase (UHGADA), EC 3.5.1.108
   H2O + UDP-3-O-(3-hydroxytetradecanoyl)-N-acetylglucosamine -> Acetate + UDP-3-O-(3-hydroxytetradecanoyl)-D-glucosamine  (cytosol)
   Genes: ECBD_3521

27. UDP-3-O-(3-hydroxymyristoyl)glucosamine acyltransferase (U23GAAT), EC 2.3.1.191
   (R)-3-Hydroxytetradecanoyl-[acyl-carrier protein] + UDP-3-O-(3-hydroxytetradecanoyl)-D-glucosamine -> acyl carrier protein + H+ + UDP-2,3-bis(3-hydroxytetradecanoyl)glucosamine  (cytosol)
   Genes: ECBD_3440

28. Lipid A disaccaride synthase (LPADSS), EC 2.4.1.182
   2,3-Bis(3-hydroxytetradecanoyl)-beta-D-glucosaminyl 1-phosphate + UDP-2,3-bis(3-hydroxytetradecanoyl)glucosamine -> H+ + Lipid A Disaccharide + UDP  (cytosol)
   Genes: ECBD_3437

29. Tetraacyldisaccharide 4'kinase (TDSK), EC 2.7.1.130
   ATP + Lipid A Disaccharide -> ADP + H+ + 2,3,2'3'-Tetrakis(beta-hydroxymyristoyl)-D-glucosaminyl-1,6-beta-D-glucosamine 1,4'-bisphosphate  (cytosol)
   Genes: ECBD_2680

30. UDP-sugar hydrolase (USHD), EC 3.6.1.54
   H2O + UDP-2,3-bis(3-hydroxytetradecanoyl)glucosamine -> 2 H+ + 2,3-Bis(3-hydroxytetradecanoyl)-beta-D-glucosaminyl 1-phosphate + UMP  (cytosol)
   Genes: ECBD_3134

31. Endotoxin Synthesis (myristoyl transferase) (EDTXS2), EC 2.3.1.243
   KDO(2)-lipid IV(A) with laurate + Myristoyl-ACP (n-C14:0ACP) -> acyl carrier protein + KDO(2)-lipid (A)  (cytosol)
   Genes: ECBD_1783

32. heptosyltransferase I (LPS core synthesis) (HEPT1), EC 2.4
   ADP-L-glycero-D-manno-heptose + KDO(2)-lipid (A) -> ADP + H+ + heptosyl-kdo2-lipidA  (cytosol)
   Genes: ECBD_0105

33. heptosyltransferase II (LPS core synthesis) (HEPT2), EC 2
   ADP-L-glycero-D-manno-heptose + heptosyl-kdo2-lipidA -> ADP + H+ + heptosyl-heptosyl-kdo2-lipidA  (cytosol)
   Genes: ECBD_0106

34. LPS heptose kinase I (LPS core synthesis) (HEPK1)
   ATP + heptosyl-heptosyl-kdo2-lipidA -> ADP + H+ + phospho-heptosyl-heptosyl-kdo2-lipidA  (cytosol)
   Genes: ECBD_0096

35. heptosyltransferase III (LPS core synthesis) (HEPT3)
   ADP-L-glycero-D-manno-heptose + phospho-heptosyl-heptosyl-kdo2-lipidA -> ADP + H+ + heptosyl-phospho-heptosyl-heptosyl-kdo2-lipidA  (cytosol)
   Genes: ECBD_0094

36. LPS heptose kinase II (LPS core synthesis) (HEPK2)
   ATP + heptosyl-phospho-heptosyl-heptosyl-kdo2-lipidA -> ADP + H+ + phospho-heptosyl-phospho-heptosyl-heptosyl-kdo2-lipidA  (cytosol)
   Genes: rfaY

37. lipid A transport via ABC system (periplasm) (LIPAabcpp)
   ATP [cytosol] + H2O [cytosol] + KDO(2)-lipid (A) [cytosol] -> ADP [cytosol] + H+ [cytosol] + KDO(2)-lipid (A) [periplasm] + Phosphate [cytosol]
   Genes: ECBD_2681

38. lipid A transport via ABC system (periplasm to extracellular) (LIPAabctex)
   ATP [cytosol] + H2O [cytosol] + KDO(2)-lipid (A) [periplasm] -> ADP [cytosol] + H+ [cytosol] + KDO(2)-lipid (A) [extracellular space] + Phosphate [cytosol]
   Genes: ECBD_0542 and ECBD_0541 and ECBD_0543 and ECBD_3775 and ECBD_3774

39. Lipid A:hexadecanoate transferase (n-C16:0) (extracellular membrane) (LIPAHTex)
   H+ + Hexadecanoate (n-C16:0) + KDO(2)-lipid (A) -> H2O + hepta-acylated KDO(2)-lipid (A)  (extracellular space)
   Genes: ECBD_3028

40. phosphoethanolamine transferase (c-C16:1) (PETNT161pp)
   KDO(2)-lipid (A) + phosphatidylethanolamine (dihexadec-9enoyl, n-C16:1) -> 1,2-Diacyl-sn-glycerol (dihexadec-9-enoyl, n-C16:1) + phosphoethanolamine KDO(2)-lipid (A)  (periplasm)
   Genes: ECBD_0191

41. phosphoethanolamine lipid A transport via ABC system (periplasm to extracellular) (ENLIPAabctex)
   ATP [cytosol] + phosphoethanolamine KDO(2)-lipid (A) [periplasm] + H2O [cytosol] -> ADP [cytosol] + phosphoethanolamine KDO(2)-lipid (A) [extracellular space] + H+ [cytosol] + Phosphate [cytosol]
   Genes: ECBD_0542 and ECBD_0541 and ECBD_0543 and ECBD_3775 and ECBD_3774

42. phosphoethanolamine transferase (c-C16:1) (PETNT181pp)
   KDO(2)-lipid (A) + phosphatidylethanolamine (dioctadec-11-enoyl, n-C18:1) -> 1,2-Diacyl-sn-glycerol (dioctadec-11-enoyl, n-C18:1) + phosphoethanolamine KDO(2)-lipid (A)  (periplasm)
   Genes: ECBD_0191

43. Endotoxin Synthesis (palmitoleoyl ACP) (EDTXS3)
   cis-hexadec-9-enoyl-[acyl-carrier protein] (n-C16:1) + KDO(2)-lipid IV(A) -> acyl carrier protein + KDO(2)-lipid IV(A) with palmitoleoyl  (cytosol)
   Genes: ECBD_1294

44. Endotoxin Synthesis (myristoyl transferase) (EDTXS4)
   KDO(2)-lipid IV(A) with palmitoleoyl + Myristoyl-ACP (n-C14:0ACP) -> acyl carrier protein + cold adapted KDO(2)-lipid (A)  (cytosol)
   Genes: ECBD_1783

45. lipid (cold) A transport via ABC system (periplasm) (LIPACabcpp)
   ATP [cytosol] + H2O [cytosol] + cold adapted KDO(2)-lipid (A) [cytosol] -> ADP [cytosol] + H+ [cytosol] + cold adapted KDO(2)-lipid (A) [periplasm] + Phosphate [cytosol]
   Genes: ECBD_2681

46. cold lipid A transport via ABC system (periplasm to extracellular) (CLIPAabctex)
   ATP [cytosol] + H2O [cytosol] + cold adapted KDO(2)-lipid (A) [periplasm] -> ADP [cytosol] + H+ [cytosol] + cold adapted KDO(2)-lipid (A) [extracellular space] + Phosphate [cytosol]
   Genes: ECBD_0542 and ECBD_0541 and ECBD_0543 and ECBD_3775 and ECBD_3774

47. O16 antigen (x4) core oligosaccharide lipid A transport via ABC system (periplasm to extracellular) (O16A4COLIPAabctex)
   ATP [cytosol] + H2O [cytosol] + (O16 antigen)x4 core oligosaccharide lipid A [periplasm] -> ADP [cytosol] + H+ [cytosol] + (O16 antigen)x4 core oligosaccharide lipid A [extracellular space] + Phosphate [cytosol]
   Genes: ECBD_0542 and ECBD_0541 and ECBD_0543 and ECBD_3775 and ECBD_3774

48. rhamanosyl-N-acetylglucosamyl-undecaprenyl diphosphate O-acetyltransferase (LPS O16 antigen biosynthesis) (O16AT)
   Acetyl-CoA + rhamanosyl-N-acetylglucosamyl-undecaprenyl diphosphate -> O-acetyl-rhamanosyl-N-acetylglucosamyl-undecaprenyl diphosphate + CoA  (cytosol)
   Genes: wbbJ

49. glucosyltransferase II (LPS O16 antigen biosynthesis) (O16GLCT2)
   galactofuranosyl-glucosyl-O-acetyl-rhamanosyl-N-acetylglucosamyl-undecaprenyl diphosphate + UDPglucose -> H+ + O16 antigen undecaprenyl diphosphate + UDP  (cytosol)

50. sedoheptulose 7-phosphate isomerase (S7PI), EC 5.3.1.28
   Sedoheptulose 7-phosphate -> D-Glycero-D-manno-heptose 7-phosphate  (cytosol)
   Genes: ECBD_3400

51. D-glycero-D-manno-heptose 7-phosphate kinase (GMHEPK)
   ATP + D-Glycero-D-manno-heptose 7-phosphate -> ADP + D-Glycero-D-manno-heptose 1,7-bisphosphate + H+  (cytosol)
   Genes: ECBD_0689

52. D-glycero-D-manno-heptose 1,7-bisphosphate phosphatase (GMHEPPA)
   D-Glycero-D-manno-heptose 1,7-bisphosphate + H2O -> D-Glycero-D-manno-heptose 1-phosphate + Phosphate  (cytosol)
   Genes: ECBD_3418

53. D-glycero-D-manno-hepose 1-phosphate adenyltransferase (GMHEPAT), EC 2.7.7.70
   ATP + D-Glycero-D-manno-heptose 1-phosphate + H+ -> ADP-D-glycero-D-manno-heptose + Diphosphate  (cytosol)
   Genes: ECBD_0689

54. ADP-D-glycero-D-manno-heptose epimerase (AGMHE), EC 5.1.3.20
   ADP-D-glycero-D-manno-heptose -> ADP-L-glycero-D-manno-heptose  (cytosol)
   Genes: ECBD_0107

55. UDP-glucuronate C-4'' decarboxylase (UDPGDC), EC 1.1.1.305
   NAD+ + UDP-D-glucuronate -> CO2 + NADH + UDP-4-keto-pyranose  (cytosol)
   Genes: ECBD_1404

56. UDP-4''-ketopentose:UDP-4-amino-4-deoxy-L-arabinose aminotransferase (UDPKAAT), EC 2.6.1.87
   L-Glutamate + UDP-4-keto-pyranose <-> 2-Oxoglutarate + uridine 5''-diphospho-{beta}-4-deoxy-4-amino-L-arabinose  (cytosol)
   Genes: ECBD_1406

57. UDP-L-Ara4N formyltransferase (ULA4NFT), EC 2.1.2.13
   10-Formyltetrahydrofolate + uridine 5''-diphospho-{beta}-4-deoxy-4-amino-L-arabinose -> H+ + 5,6,7,8-Tetrahydrofolate + uridine 5''-diphospho-{beta}-4-deoxy-4-formamido-L-arabinose  (cytosol)
   Genes: ECBD_1404

58. glucosyltransferase I LPS R1 core synthesis (GLCR1TRB1)
   R1 glucosyl inner core oligosaccharide lipid A with laurate + UDPglucose -> R1 glucosyl glucosyl inner core oligosaccharide lipid A with laurate + H+ + UDP  (cytosol)
   Genes: ECBD_0103

59. galactosyltransferase II LPS R1 core synthesis (GALR1TRB2)
   R1 galactosyl glucosyl glucosyl glucosyl inner core oligosaccharide lipid A with laurate + UDPgalactose -> core oligosaccharide lipid A with laurate + H+ + UDP  (cytosol)
   Genes: ECBD_0102

60. LPS heptose kinase II LPS core synthesis (HEPKB2)
   ATP + heptosyl phospho heptosyl heptosyl kdo2 lipidA with laurate -> ADP + H+ + R1 inner core oligosaccharide lipid A E coli with laurate  (cytosol)
   Genes: ECBD_0101

61. LPS heptose kinase II LPS core synthesis (HEPKA2)
   ATP + heptosyl phospho heptosyl heptosyl kdo2 lipidA -> ADP + H+ + R1 inner core oligosaccharide lipid A E coli  (cytosol)
   Genes: ECBD_0101

62. glucosyltransferase I LPS R1 core synthesis (GLCR1TRA1)
   R1 glucosyl inner core oligosaccharide lipid A + UDPglucose -> R1 glucosyl glucosyl inner core oligosaccharide lipid A + H+ + UDP  (cytosol)
   Genes: ECBD_0103

63. galactosyltransferase II LPS R1 core synthesis (GALR1TRA2)
   R1 galactosyl glucosyl glucosyl glucosyl inner core oligosaccharide lipid A + UDPgalactose -> core oligosaccharide lipid A + H+ + UDP  (cytosol)
   Genes: ECBD_0102

64. glucosyltransferase II (LPS core synthesis) (GLCTR2)
   galactosyl-glucosyl-inner core oligosaccharide lipid A + UDPglucose -> glucosyl-galactosyl-glucosyl-inner core oligosaccharide lipid A + H+ + UDP  (cytosol)
   Genes: rfaI

65. glucosyltransferase III (LPS core synthesis) (GLCTR3)
   glucosyl-galactosyl-glucosyl-inner core oligosaccharide lipid A + UDPglucose -> glucosyl-glucosyl-galactosyl-glucosyl-inner core oligosaccharide lipid A + H+ + UDP  (cytosol)
   Genes: ECBD_0102

66. phosphoethanolamine lipid IVa transport via vector periplasm to extracellular (ENLIPIDAt1ex)
   periplasmic lipid A binding protein + 1' Phosphoethanolamin lipidIVa -> 1' Phosphoethanolamin lipidIVa  (periplasm)
   Genes: (ECBD_0541 and ECBD_3775 and ECBD_3774) or (ECBD_0541 and ECBD_3775 and ECBD_3774 and ECBD_0543)

67. phosphoethanolamine lipid IVa transport via vector periplasm to extracellular (ENLIPIDAt2ex)
   1' Phosphoethanolamin lipidIVa [periplasm] -> periplasmic lipid A binding protein [periplasm] + 1' Phosphoethanolamin lipidIVa [extracellular space]
   Genes: ECBD_3561 and ECBD_3010